One subsystem of AGORA 1.03 Escherichia sp. 3_2_53FAA, a genome-scale metabolic model of Escherichia sp. 3_2_53FAA: 36 reactions and 50 genes.

1. 6-phospho-beta-glucosidase, EC 3.2.1.86
   Water + Salicin 6-phosphate => 2-(Hydroxymethyl)phenol + D-Glucose 6-phosphate  (cytosol)
   Genes: 469598.5.peg.1613 or 469598.5.peg.1822 or 469598.5.peg.4558

2. alpha-D-Glucose 6-phosphate ketol-isomerase, EC 5.1.3.15, 5.3.1.9
   D-Glucose 6-phosphate <=> beta-D-glucose 6-phosphate  (cytosol)
   Genes: 469598.5.peg.3308

3. beta-D-Glucose 6-phosphate ketol-isomerase, EC 5.3.1.9
   beta-D-glucose 6-phosphate <=> D-Fructose 6-phosphate  (cytosol)
   Genes: 469598.5.peg.3308

4. Phosphofructokinase, EC 2.7.1.11
   ATP + D-Fructose 6-phosphate => ADP + D-Fructose 1,6-bisphosphate + proton  (cytosol)
   Genes: 469598.5.peg.1986 or 469598.5.peg.4658

5. Fructose-Bisphosphate Aldolase, EC 4.1.2.13
   D-Fructose 1,6-bisphosphate <=> Dihydroxyacetone phosphate + Glyceraldehyde 3-phosphate  (cytosol)
   Genes: 469598.5.peg.1593 or 469598.5.peg.2681

6. Triose-Phosphate Isomerase, EC 5.3.1.1
   Dihydroxyacetone phosphate <=> Glyceraldehyde 3-phosphate  (cytosol)
   Genes: 469598.5.peg.4662

7. Glyceraldehyde-3-Phosphate Dehydrogenase, EC 1.2.1.12, 1.2.1.59
   Glyceraldehyde 3-phosphate + Nicotinamide adenine dinucleotide + hydrogenphosphate <=> 3-Phospho-D-glyceroyl phosphate + proton + Nicotinamide adenine dinucleotide - reduced  (cytosol)
   Genes: 469598.5.peg.2042 or 469598.5.peg.2545

8. Acylphosphatase, EC 3.6.1.7
   3-Phospho-D-glyceroyl phosphate + Water => 3-Phospho-D-glycerate + proton + hydrogenphosphate  (cytosol)
   Genes: 469598.5.peg.28

9. Phosphoglycerate Kinase, EC 2.7.2.3
   3-Phospho-D-glycerate + ATP <=> 3-Phospho-D-glyceroyl phosphate + ADP  (cytosol)
   Genes: 469598.5.peg.1592

10. Phosphoglycerate Mutase, EC 5.4.2.1, 5.4.2.11, 5.4.2.12
   D-Glycerate 2-phosphate <=> 3-Phospho-D-glycerate  (cytosol)
   Genes: 469598.5.peg.267 or 469598.5.peg.3773 or 469598.5.peg.4418

11. Fructose-Bisphosphatase, EC 3.1.3.11
   D-Fructose 1,6-bisphosphate + Water => D-Fructose 6-phosphate + hydrogenphosphate  (cytosol)
   Genes: 469598.5.peg.1582 or 469598.5.peg.3506 or 469598.5.peg.4668

12. Glucose-6-Phosphate Isomerase, EC 5.3.1.9
   D-Glucose 6-phosphate <=> D-Fructose 6-phosphate  (cytosol)
   Genes: 469598.5.peg.3308

13. phosphoglucomutase
   beta D-Glucose 1-phosphate <=> beta-D-glucose 6-phosphate  (cytosol)
   Genes: 469598.5.peg.2491

14. Phosphoglucomutase, EC 5.4.2.2, 5.4.2.5, 5.4.2.8
   D-Glucose 1-phosphate <=> D-Glucose 6-phosphate  (cytosol)
   Genes: 469598.5.peg.317

15. Salicin 6 phosphate glucohydrolase
   Water + Salicin 6-phosphate => 2-(Hydroxymethyl)phenol + beta-D-glucose 6-phosphate  (cytosol)
   Genes: 469598.5.peg.1307 or 469598.5.peg.1613 or 469598.5.peg.1822 or 469598.5.peg.4558

16. Arbutin 6-phosphate glucohydrolase, EC 3.2.1.86
   Arbutin 6-phosphate + Water => D-Glucose 6-phosphate + Hydroquinone  (cytosol)
   Genes: 469598.5.peg.1613 or 469598.5.peg.1822 or 469598.5.peg.4558

17. Arbutin 6-phosphate glucohydrolase
   Arbutin 6-phosphate + Water => beta-D-glucose 6-phosphate + Hydroquinone  (cytosol)
   Genes: 469598.5.peg.1307 or 469598.5.peg.1613 or 469598.5.peg.1822 or 469598.5.peg.4558

18. alcohol dehydrogenase (ethanol), EC 1.1.1.1, 1.1.1.71
   ethanol + Nicotinamide adenine dinucleotide <=> acetaldehyde + proton + Nicotinamide adenine dinucleotide - reduced  (cytosol)
   Genes: (469598.5.peg.1776 and 469598.5.peg.4394) or 469598.5.peg.2364 or 469598.5.peg.331 or 469598.5.peg.3547 or 469598.5.peg.4045 or (469598.5.peg.4620 and 469598.5.peg.971) or 469598.5.peg.641

19. Aldehyde Dehydrogenase (Acetaldehyde, NAD), EC 1.2.1.3, 1.2.1.5
   acetaldehyde + Water + Nicotinamide adenine dinucleotide => acetate + 2 proton + Nicotinamide adenine dinucleotide - reduced  (cytosol)
   Genes: 469598.5.peg.4392

20. Acetyl Coenzyme A Synthetase, EC 6.2.1.1
   acetate + ATP + Coenzyme A => Acetyl-CoA + AMP + Diphosphate  (cytosol)
   Genes: 469598.5.peg.3373

21. pyruvate dehydrogenase (dihydrolipoamide) reversible, EC 2.3.1.12, 2.3.1.168
   S-Acetyldihydrolipoamide + Coenzyme A <=> Acetyl-CoA + dihydrolipoamide  (cytosol)
   Genes: 469598.5.peg.3904

22. pyruvate dehydrogenase (dihydrolipoamide dehydrogenase)
   dihydrolipoamide + Nicotinamide adenine dinucleotide => proton + lipoamide + Nicotinamide adenine dinucleotide - reduced  (cytosol)
   Genes: 469598.5.peg.3346 or 469598.5.peg.3905 or 469598.5.peg.3905 or 469598.5.peg.673

23. pyruvate dehydrogenase (lipoamide), EC 1.2.4.1
   proton + lipoamide + pyruvate => S-Acetyldihydrolipoamide + carbon dioxide  (cytosol)

24. aldehyde dehydrogenase D glyceraldehyde NAD
   D-Glyceraldehyde + Water + Nicotinamide adenine dinucleotide => D-glycerate + 2 proton + Nicotinamide adenine dinucleotide - reduced  (cytosol)
   Genes: 469598.5.peg.4392

25. 6-phospho-beta-glucosidase
   6-Phospho-beta-D-glucosyl-(1,4)-D-glucose + Water => D-Glucose 6-phosphate + D-glucose  (cytosol)
   Genes: 469598.5.peg.1613 or 469598.5.peg.1822 or 469598.5.peg.4558

26. Glucose-1-phosphatase, EC 3.1.3.10
   D-Glucose 1-phosphate + Water <=> D-glucose + hydrogenphosphate  (cytosol)
   Genes: (469598.5.peg.4957 and 469598.5.peg.4958) or 469598.5.peg.939

27. aldose 1-epimerase (glucose), reversible
   beta D-glucose <=> D-glucose  (cytosol)
   Genes: 469598.5.peg.266

28. Hexokinase (D-Glucose:ATP), EC 2.7.1.1, 2.7.1.2
   ATP + D-glucose => ADP + D-Glucose 6-phosphate + proton  (cytosol)
   Genes: 469598.5.peg.3021

29. Enolase, EC 4.2.1.11
   D-Glycerate 2-phosphate <=> Water + Phosphoenolpyruvate  (cytosol)
   Genes: 469598.5.peg.1751 or 469598.5.peg.4970

30. Pyruvate Kinase, EC 2.7.1.40
   ADP + proton + Phosphoenolpyruvate => ATP + pyruvate  (cytosol)
   Genes: 469598.5.peg.1937 or 469598.5.peg.2121

31. L-Lactate Dehydrogenase, EC 1.1.1.27
   (S)-lactate + Nicotinamide adenine dinucleotide <=> proton + Nicotinamide adenine dinucleotide - reduced + pyruvate  (cytosol)
   Genes: 469598.5.peg.4410

32. phosphoenolpyruvate synthase, EC 2.7.9.2
   ATP + Water + pyruvate => AMP + 2 proton + Phosphoenolpyruvate + hydrogenphosphate  (cytosol)
   Genes: 469598.5.peg.1964

33. fructose-1-phosphate kinase, EC 2.7.1.56
   ATP + D-Fructose 1-phosphate => ADP + D-Fructose 1,6-bisphosphate + proton  (cytosol)
   Genes: 469598.5.peg.2756

34. glucose-1-phosphate adenylyltransferase, EC 2.7.7.27
   ATP + D-Glucose 1-phosphate + proton => ADP alpha-D-glucoside(2-) + Diphosphate  (cytosol)
   Genes: 469598.5.peg.4216

35. ATPD-glucose 6-phosphotransferase
   ATP + beta D-glucose => ADP + beta-D-glucose 6-phosphate + proton  (cytosol)
   Genes: 469598.5.peg.3021

36. Phosphofructokinase, EC 2.7.1.11, 2.7.1.144, 2.7.1.56
   ATP + D-Tagatose 6-phosphate => ADP + proton + D-Tagatose 1,6-biphosphate  (cytosol)
   Genes: 469598.5.peg.2756 or 469598.5.peg.4658

Genes: 469598.5.peg.1613, 469598.5.peg.1822, 469598.5.peg.4558, 469598.5.peg.1307, 469598.5.peg.3373, 469598.5.peg.28, 469598.5.peg.1776, 469598.5.peg.4394, 469598.5.peg.2364, 469598.5.peg.331, 469598.5.peg.3547, 469598.5.peg.4045, 469598.5.peg.4620, 469598.5.peg.971, 469598.5.peg.641, 469598.5.peg.4392, 469598.5.peg.1751, 469598.5.peg.4970, 469598.5.peg.1593, 469598.5.peg.2681, 469598.5.peg.1582, 469598.5.peg.3506, 469598.5.peg.4668, 469598.5.peg.2756, 469598.5.peg.4957, 469598.5.peg.4958, 469598.5.peg.939, 469598.5.peg.3308, 469598.5.peg.266, 469598.5.peg.2042, 469598.5.peg.2545, 469598.5.peg.4216, 469598.5.peg.3021, 469598.5.peg.4410, 469598.5.peg.3904, 469598.5.peg.3346, 469598.5.peg.3905, 469598.5.peg.673, 469598.5.peg.1986, 469598.5.peg.4658, 469598.5.peg.1592, 469598.5.peg.267, 469598.5.peg.3773, 469598.5.peg.4418, 469598.5.peg.317, 469598.5.peg.2491, 469598.5.peg.1964, 469598.5.peg.1937, 469598.5.peg.2121, 469598.5.peg.4662

Subsystem: Glycolysis/gluconeogenesis